820.5511 (emmamglass/PATHGENN): Nicotinate and nicotinamide metabolism
Organism: Bacteroides uniformis
14 reactions and 18 genes.
The model file names no subsystems; reactions are grouped by the subsystem or pathway that their identifiers have in BiGG, VMH, KEGG or MetaCyc, so a group may be only a fragment of its pathway.
The model names genes by KEGG entries, such as bun:Bun01g_07890. These are probably homologs, not this organism's own genes.

1. L-Aspartate Oxidase, EC 1.4.3.16
   O2 + L-Aspartate → Iminoaspartate + H2O2  (cytosol)
   Genes: bun:Bun01g_07890

2. Quinolinate Synthase, EC 2.5.1.72
   Glycerone-phosphate + Iminoaspartate → Quinolinate + 2 H2O + Phosphate + H+  (cytosol)
   Genes: bun:Bun01g_08040 or saga:M5M_19155

3. NAD diphosphatase, EC 3.6.1.22, 3.6.1.9
   H2O + NAD → AMP + 2 H+ + Nicotinamide ribonucleotide  (cytosol)
   Genes: pmuc:ING2E5A_2393 or bun:Bun01g_30410

4. Nicotinamide-D-ribonucleotide amidohydrolase, EC 3.5.1.42
   Nicotinamide ribonucleotide + H2O ⇌ Nicotinate ribonucleotide + NH3  (cytosol)
   Genes: bun:Bun01g_28420

5. Nicotinate Phosphoribosyltransferase, EC 2.4.2.11
   PPi + Nicotinate ribonucleotide ⇌ Niacin + PRPP  (cytosol)
   Genes: bun:Bun01g_25740

6. Nicotinate D-ribonucleoside:orthophosphate ribosyltransferase, EC 2.4.2.1
   Nicotinate D-ribonucleoside + Phosphate ⇌ H+ + Niacin + Ribose 1-phosphate  (cytosol)
   Genes: bun:Bun01g_17730

7. N-Ribosylnicotinamide:orthophosphate ribosyltransferase, EC 2.4.2.1
   Phosphate + N-Ribosylnicotinamide ⇌ Nicotinamide + H+ + Ribose 1-phosphate  (cytosol)
   Genes: bun:Bun01g_17730

8. Nicotinate D-ribonucleotide phosphohydrolase, EC 3.1.3.5
   H2O + Nicotinate ribonucleotide → Nicotinate D-ribonucleoside + Phosphate  (cytosol)
   Genes: bun:Bun01g_02790 or bun:Bun01g_15380 or sala:ESZ53_08050 or dun:FDZ78_08885 or bzg:C4H11_06490 or hip:CGSHiEE_04680

9. Atp:Nicotinamide-Nucleotide Adenylyltransferase, Nucleus, EC 2.7.7.1, 2.7.7.18
   ATP + Nicotinate ribonucleotide → PPi + Deamido-NAD  (cytosol)
   Genes: bun:Bun01g_36960 or gdj:Gdia_1083

10. Nad(+) Synthase (Glutamine-Hydrolysing), EC 6.3.5.1
   Deamido-NAD + H2O + ATP + L-Glutamine → NAD + PPi + AMP + L-Glutamate + 2 H+  (cytosol)
   Genes: bun:Bun01g_21630

11. Deamino-NAD+ nucleotidohydrolase, EC 3.6.1.22, 3.6.1.9
   H2O + Deamido-NAD ⇌ AMP + 2 H+ + Nicotinate ribonucleotide  (cytosol)
   Genes: pmuc:ING2E5A_2393 or bun:Bun01g_30410

12. Nicotinamide ribonucleotide phosphohydrolase, EC 3.1.3.5
   H2O + Nicotinamide ribonucleotide ⇌ N-Ribosylnicotinamide + Phosphate  (cytosol)
   Genes: bun:Bun01g_02790 or bun:Bun01g_15380 or sala:ESZ53_08050 or dun:FDZ78_08885 or bzg:C4H11_06490 or hip:CGSHiEE_04680

13. Atp:Nicotinamide-Nucleotide Adenylyltransferase, Nucleus, EC 2.7.7.1, 2.7.7.18
   ATP + Nicotinamide ribonucleotide ⇌ NAD + PPi  (cytosol)
   Genes: bun:Bun01g_36960 or gdj:Gdia_1083

14. Rxnbwi-19.X, EC 2.7.1.23
   ATP + NAD ⇌ NADP + ADP + H+  (cytosol)
   Genes: bun:Bun01g_01000

Genes: bun:Bun01g_28420, bun:Bun01g_07890, bun:Bun01g_08040, saga:M5M_19155, bun:Bun01g_21630, bun:Bun01g_25740, bun:Bun01g_02790, bun:Bun01g_15380, sala:ESZ53_08050, dun:FDZ78_08885, bzg:C4H11_06490, hip:CGSHiEE_04680, bun:Bun01g_36960, gdj:Gdia_1083, pmuc:ING2E5A_2393, bun:Bun01g_30410, bun:Bun01g_17730, bun:Bun01g_01000